TCA cycle VIII (Chlamydia) in an organism or community that the file does not name
Subsystem of ec042 (PaulineGHG/aucomana), a genome-scale metabolic model of an organism or community that the file does not name. It holds 6 reactions and 27 genes.

1. 2-oxoglutarate dehydrogenase complex
   2-oxoglutarate + CoA + NAD+ => succinyl-CoA + CO2 + NADH  (cytosol)
   Genes: (EC042_0743) or (EC042_0115) or (EC042_0744)

2. succinyl-CoA synthetase beta chain
   succinate + CoA + ATP <=> succinyl-CoA + ADP + phosphate  (cytosol)
   Genes: (EC042_0746) or (EC042_0745)

3. aspartate aminotransferase
   L-aspartate + 2-oxoglutarate <=> oxaloacetate + L-glutamate  (cytosol)
   Genes: (EC042_2531) or (EC042_1019) or (EC042_2598) or (EC042_1567)

4. NAD-dependent malic enzyme
   (S)-malate + NAD+ <=> H+ + oxaloacetate + NADH  (cytosol)
   Genes: (EC042_3521) or (EC042_1612) or (EC042_2451) or (EC042_0891) or (EC042_3881)

5. fumarate hydratase class I, anaerobic
   (S)-malate <=> H2O + fumarate  (cytosol)
   Genes: (EC042_1780) or (EC042_1779) or (EC042_4487) or (EC042_0749)

6. fumarate reductase
   an electron-transfer quinone + succinate <=> an electron-transfer quinol + fumarate  (cytosol)
   Genes: (EC042_4629) or (EC042_4630) or (EC042_0742) or (EC042_0741) or (EC042_0111) or (EC042_0739) or (EC042_4627) or (EC042_0740) or (EC042_4628)

Genes: EC042_0743, EC042_0115, EC042_0744, EC042_2531, EC042_1019, EC042_2598, EC042_1567, EC042_1780, EC042_1779, EC042_4487, EC042_0749, EC042_3521, EC042_1612, EC042_2451, EC042_0891, EC042_3881, EC042_4629, EC042_4630, EC042_0742, EC042_0741, EC042_0111, EC042_0739, EC042_4627, EC042_0740, EC042_4628, EC042_0746, EC042_0745